Squalene and cholesterol synthesis in Enterococcus faecalis TX0645
Subsystem of AGORA2 Enterococcus faecalis TX0645, a genome-scale metabolic model of Enterococcus faecalis TX0645, version 2.01. It holds 7 reactions and 14 genes.

1. (2E,6E)-farnesyl-diphosphate diphosphate-lyase(alpha-farnesene-forming) (FDPDPL)
   Farnesyl diphosphate <=> alpha-Farnesene + Diphosphate  (cytosol)
   Genes: HMPREF9513_RS18645 or WP_002357582.1

2. Hydroxymethylglutaryl CoA reductase (ir) (HMGCOARxi), EC 1.1.1.88
   2 H+ + Hydroxymethylglutaryl-CoA + 2 NADH => CoA + (R)-mevalonate + 2 NAD+  (cytosol)
   Genes: HMPREF9513_RS0103905

3. Mevalonate Kinase (ATP) Cytosol (MEVK1c)
   ATP + (R)-mevalonate => (R)-5-phosphonatomevalonate(3-) + ADP + H+  (cytosol)
   Genes: (WP_002355780.1 or HMPREF9513_RS06380) or (HMPREF9513_RS15820 or WP_002385993.1)

4. Phosphomevalonate Kinase, Cytosol (PMEVKc)
   (R)-5-phosphonatomevalonate(3-) + ATP => (R)-5-Diphosphomevalonate + ADP  (cytosol)
   Genes: WP_002355777.1 or HMPREF9513_RS06390

5. Diphosphomevalonate Decarboxylase, Cytosol (DPMVDc)
   (R)-5-Diphosphomevalonate + ATP => ADP + CO2 + Isopentenyl diphosphate + phosphate  (cytosol)
   Genes: HMPREF9513_RS06385 or WP_002355778.1

6. Isopentenyl-Diphosphate D-Isomerase (IPDDI), EC 5.3.3.2
   Isopentenyl diphosphate <=> Dimethylallyl diphosphate  (cytosol)
   Genes: HMPREF9513_RS06395

7. Hydroxymethylglutaryl CoA synthase (HMGCOAS), EC 2.3.3.10
   CoA + H+ + Hydroxymethylglutaryl-CoA <=> Acetoacetyl-CoA + Acetyl-CoA + H2O  (cytosol)
   Genes: HMPREF9513_RS19320 or WP_002361740.1